Cardiolipin Biosynthesis CL(18:4(6Z,9Z,12Z,15Z)/20:2(11Z,14Z)/16:0/16:1(9Z)) (SMP0712446)

Organism: Rattus norvegicus
Category: Metabolite Pathway / Metabolic
Propagated by homology from SMP024

Description:
Cardiolipin (CL) is an important component of the inner mitochondrial membrane where it constitutes about 20% of the total lipid composition. It is essential for the optimal function of numerous enzymes that are involved in mitochondrial energy metabolism (Wikipedia). Cardiolipin biosynthesis occurs mainly in the mitochondria, but there also exists an alternative synthesis route for CDP-diacylglycerol that takes place in the endoplasmic reticulum. This second route may supplement this pathway. All membrane-localized enzymes are coloured dark green in the image. First, dihydroxyacetone phosphate (or glycerone phosphate) from glycolysis is used by the cytosolic enzyme glycerol-3-phosphate dehydrogenase [NAD(+)] to synthesize sn-glycerol 3-phosphate. Second, the mitochondrial outer membrane enzyme glycerol-3-phosphate acyltransferase esterifies an acyl-group to the sn-1 position of sn-glycerol 3-phosphate to form 1-acyl-sn-glycerol 3-phosphate (lysophosphatidic acid or LPA). Third, the enzyme 1-acyl-sn-glycerol-3-phosphate acyltransferase converts LPA into phosphatidic acid (PA or 1,2-diacyl-sn-glycerol 3-phosphate) by esterifying an acyl-group to the sn-2 position of the glycerol backbone. PA is then transferred to the inner mitochondrial membrane to continue cardiolipin synthesis. Fourth, magnesium-dependent phosphatidate cytidylyltransferase catalyzes the conversion of PA into CDP-diacylglycerol. Fifth, CDP-diacylglycerol--glycerol-3-phosphate 3-phosphatidyltransferase synthesizes phosphatidylglycerophosphate (PGP). Sixth, phosphatidylglycerophosphatase and protein-tyrosine phosphatase dephosphorylates PGP to form phosphatidylglycerol (PG). Last, cardiolipin synthase catalyzes the synthesis of cardiolipin by transferring a phosphatidyl group from a second CDP-diacylglycerol to PG. It requires a divalent metal cation cofactor.

References:
PMID 15057822, PMID 22673903, PMID 15489334, PMID 15632090